A KEGG organism pathway
Organism: Pseudanabaenococcus habilitatus (Prokaryotes > Bacteria > Cyanobacteriota > Pseudanabaenococcus)
Derived from the reference map by orthology, which does not show that the pathway is active here.

[Reaction sequence 1 (genes listed for only part of it)]
(1) Sulfate => Adenylyl sulfate. ATP + Sulfate <=> Diphosphate + Adenylyl sulfate (R00529, EC 2.7.7.4). Catalysed by sulfate adenylyltransferase: Syn7502_03385.
(2) Adenylyl sulfate => 3'-Phosphoadenylyl sulfate. Reaction R00509. No gene is listed for this step.
(3) 3'-Phosphoadenylyl sulfate => Sulfite. Thioredoxin + 3'-Phosphoadenylyl sulfate <=> Thioredoxin disulfide + Sulfite + Adenosine 3',5'-bisphosphate (R02021, EC 1.8.4.8). Catalysed by phosphoadenosine phosphosulfate reductase: Syn7502_00972.
(4) Sulfite => Hydrogen sulfide. Hydrogen sulfide + 6 Oxidized ferredoxin + 3 H2O <=> Sulfite + 6 Reduced ferredoxin + 6 H+ (R00859, EC 1.8.7.1). Catalysed by sulfite reductase (ferredoxin): Syn7502_03044.

[Further reactions]
Hydrogen sulfide => L-Cysteine. O-Acetyl-L-serine + Hydrogen sulfide <=> L-Cysteine + Acetate (R00897, EC 2.5.1.47). Catalysed by cysteine synthase: Syn7502_01871, Syn7502_01902.

The pathway described above: Sulfur cycle - Pseudanabaenococcus habilitatus
KEGG pathway synp01320
Class: Pathway map

[Modules complete in this genome]
Cysteine biosynthesis, serine => cysteine (M00021)
